One subsystem of Quek2008 - Genome-scale metabolic network of Mus musculus (ankueken/network_reduction_by_balanced_complexes), a genome-scale metabolic model of an organism or community that the file does not name: 42 reactions.
The model file names no subsystems; reactions are grouped by the subsystem or pathway that their identifiers have in BiGG, VMH, KEGG or MetaCyc, so a group may be only a fragment of its pathway.

reaction | equation | compartment | EC | gene rule | PMID
(R)-2-Methyl-3-oxopropanoyl-CoA CoA-carbonylmutase | (R)-2-Methyl-3-oxopropanoyl-CoA_mt => Succinyl-CoA_mt | mitochondria | - | - | -
(R)-2-Methyl-3-oxopropanoyl-CoA CoA-carbonylmutase | Succinyl-CoA_mt => (R)-2-Methyl-3-oxopropanoyl-CoA_mt | mitochondria | - | - | -
(R)-2-Methyl-3-oxopropanoyl-CoA 2-epimerase | (R)-2-Methyl-3-oxopropanoyl-CoA_mt => (S)-2-Methyl-3-oxopropanoyl-CoA_mt | mitochondria | - | - | -
Propanoyl-CoA:carbon-dioxide ligase (ADP-forming) | ADP_mt + Orthophosphate_mt + (S)-2-Methyl-3-oxopropanoyl-CoA_mt => ATP_mt + Propanoyl-CoA_mt + HCO3-_mt | mitochondria | - | - | -
Propanoyl-CoA:carbon-dioxide ligase (ADP-forming) | ATP_mt + Propanoyl-CoA_mt + HCO3-_mt => ADP_mt + Orthophosphate_mt + (S)-2-Methyl-3-oxopropanoyl-CoA_mt | mitochondria | - | - | -
3-Methylcrotonoyl-CoA:carbon-dioxide ligase (ADP-forming) | ADP_mt + Orthophosphate_mt + 3-Methylglutaconyl-CoA_mt => ATP_mt + HCO3-_mt + 3-Methylcrotonyl-CoA_mt | mitochondria | - | - | -
3-Methylcrotonoyl-CoA:carbon-dioxide ligase (ADP-forming) | ATP_mt + HCO3-_mt + 3-Methylcrotonyl-CoA_mt => ADP_mt + Orthophosphate_mt + 3-Methylglutaconyl-CoA_mt | mitochondria | - | - | -
(S)-3-Hydroxy-3-methylglutaryl-CoA hydro-lyase | H2O_mt [cytosol] + 3-Methylglutaconyl-CoA_mt [mitochondria] => (S)-3-Hydroxy-3-methylglutaryl-CoA_mt [mitochondria] | several | - | - | -
(S)-3-Hydroxy-3-methylglutaryl-CoA hydro-lyase | (S)-3-Hydroxy-3-methylglutaryl-CoA_mt [mitochondria] => H2O_mt [cytosol] + 3-Methylglutaconyl-CoA_mt [mitochondria] | several | - | - | -
(S)-Methylmalonate semialdehyde:NAD+ oxidoreductase | H2O_mt [cytosol] + NAD+_mt [mitochondria] + (S)-Methylmalonate semialdehyde_mt [mitochondria] => NADH_mt [cytosol] + H+_mt [cytosol] + Methylmalonate_mt [mitochondria] | several | - | - | -
(S)-Methylmalonate semialdehyde:NAD+ oxidoreductase | NADH_mt [cytosol] + CO2_mt [cytosol] + H+_mt [cytosol] + Propanoyl-CoA_mt [mitochondria] => NAD+_mt [mitochondria] + CoA_mt [mitochondria] + (S)-Methylmalonate semialdehyde_mt [mitochondria] | several | - | - | -
(S)-Methylmalonate semialdehyde:NAD+ oxidoreductase | NAD+_mt [mitochondria] + CoA_mt [mitochondria] + (S)-Methylmalonate semialdehyde_mt [mitochondria] => NADH_mt [cytosol] + CO2_mt [cytosol] + H+_mt [cytosol] + Propanoyl-CoA_mt [mitochondria] | several | - | - | -
2-methylpropanoyl-CoA:enzyme N6-(dihydrolipoyl)lysine | NADH_mt [cytosol] + CO2_mt [cytosol] + H+_mt [cytosol] + 2-Methylpropanoyl-CoA_mt [mitochondria] => NAD+_mt [mitochondria] + CoA_mt [mitochondria] + 3-Methyl-2-oxobutanoic acid_mt [mitochondria] | several | - | - | -
2-methylpropanoyl-CoA:enzyme N6-(dihydrolipoyl)lysine | NAD+_mt [mitochondria] + CoA_mt [mitochondria] + 3-Methyl-2-oxobutanoic acid_mt [mitochondria] => NADH_mt [cytosol] + CO2_mt [cytosol] + H+_mt [cytosol] + 2-Methylpropanoyl-CoA_mt [mitochondria] | several | - | - | -
(S)-2-methylbutanoyl-CoA:enzyme N6-(dihydrolipoyl)lysine | NADH_mt [cytosol] + CO2_mt [cytosol] + H+_mt [cytosol] + (S)-2-Methylbutanoyl-CoA_mt [mitochondria] => NAD+_mt [mitochondria] + CoA_mt [mitochondria] + 3-Methyl-2-oxopentanoate_mt [mitochondria] | several | - | - | -
(S)-2-methylbutanoyl-CoA:enzyme N6-(dihydrolipoyl)lysine | NAD+_mt [mitochondria] + CoA_mt [mitochondria] + 3-Methyl-2-oxopentanoate_mt [mitochondria] => NADH_mt [cytosol] + CO2_mt [cytosol] + H+_mt [cytosol] + (S)-2-Methylbutanoyl-CoA_mt [mitochondria] | several | - | - | -
(S)-Methylmalonate semialdehyde:NAD+ oxidoreductase | NADH_mt [cytosol] + H+_mt [cytosol] + Methylmalonate_mt [mitochondria] => H2O_mt [cytosol] + NAD+_mt [mitochondria] + (S)-Methylmalonate semialdehyde_mt [mitochondria] | several | - | - | -
(2S,3S)-3-Hydroxy-2-methylbutanoyl-CoA hydro-liase | H2O_mt [cytosol] + 2-Methylbut-2-enoyl-CoA_mt [mitochondria] => (2S,3S)-3-Hydroxy-2-methylbutanoyl-CoA_mt [mitochondria] | several | - | - | -
(2S,3S)-3-hydroxy-2-methylbutanoyl-CoA:NAD+ oxidoreductase | NAD+_mt [mitochondria] + (2S,3S)-3-Hydroxy-2-methylbutanoyl-CoA_mt [mitochondria] => NADH_mt [cytosol] + H+_mt [cytosol] + 2-Methylacetoacetyl-CoA_mt [mitochondria] | several | - | - | -
3-methylbutanoyl-CoA:enzyme N6-(dihydrolipoyl)lysine | NADH_mt [cytosol] + CO2_mt [cytosol] + H+_mt [cytosol] + 3-Methylbutanoyl-CoA_mt [mitochondria] => NAD+_mt [mitochondria] + CoA_mt [mitochondria] + 4-Methyl-2-oxopentanoate_mt [mitochondria] | several | - | - | -
3-methylbutanoyl-CoA:enzyme N6-(dihydrolipoyl)lysine | NAD+_mt [mitochondria] + CoA_mt [mitochondria] + 4-Methyl-2-oxopentanoate_mt [mitochondria] => NADH_mt [cytosol] + CO2_mt [cytosol] + H+_mt [cytosol] + 3-Methylbutanoyl-CoA_mt [mitochondria] | several | - | - | -
(2S,3S)-3-hydroxy-2-methylbutanoyl-CoA:NAD+ oxidoreductase | NADH_mt [cytosol] + H+_mt [cytosol] + 2-Methylacetoacetyl-CoA_mt [mitochondria] => NAD+_mt [mitochondria] + (2S,3S)-3-Hydroxy-2-methylbutanoyl-CoA_mt [mitochondria] | several | - | - | -
3-Hydroxy-2-methylpropanoate:NAD+ oxidoreductase | NAD+_mt [mitochondria] + (S)-3-Hydroxyisobutyrate_mt [mitochondria] => NADH_mt [cytosol] + H+_mt [cytosol] + (S)-Methylmalonate semialdehyde_mt [mitochondria] | several | - | - | -
3-Hydroxy-2-methylpropanoate:NAD+ oxidoreductase | NADH_mt [cytosol] + H+_mt [cytosol] + (S)-Methylmalonate semialdehyde_mt [mitochondria] => NAD+_mt [mitochondria] + (S)-3-Hydroxyisobutyrate_mt [mitochondria] | several | - | - | -
(S)-3-Hydroxyisobutyryl-CoA hydrolase | CoA_mt [mitochondria] + (S)-3-Hydroxyisobutyrate_mt [mitochondria] => H2O_mt [cytosol] + (S)-3-Hydroxyisobutyryl-CoA_mt [mitochondria] | several | - | - | -
(S)-3-Hydroxyisobutyryl-CoA hydro-lyase | H2O_mt [cytosol] + 2-Methylprop-2-enoyl-CoA_mt [mitochondria] => (S)-3-Hydroxyisobutyryl-CoA_mt [mitochondria] | several | - | - | -
(S)-3-Hydroxyisobutyryl-CoA hydrolase | H2O_mt [cytosol] + (S)-3-Hydroxyisobutyryl-CoA_mt [mitochondria] => CoA_mt [mitochondria] + (S)-3-Hydroxyisobutyrate_mt [mitochondria] | several | - | - | -
Propanoyl-CoA:acetyl-CoA C-acyltransferase | CoA_mt + 2-Methylacetoacetyl-CoA_mt => Acetyl-CoA_mt + Propanoyl-CoA_mt | mitochondria | - | - | -
Propanoyl-CoA:acetyl-CoA C-acyltransferase | Acetyl-CoA_mt + Propanoyl-CoA_mt => CoA_mt + 2-Methylacetoacetyl-CoA_mt | mitochondria | - | - | -
(S)-3-Hydroxyisobutyryl-CoA hydro-lyase | (S)-3-Hydroxyisobutyryl-CoA_mt [mitochondria] => H2O_mt [cytosol] + 2-Methylprop-2-enoyl-CoA_mt [mitochondria] | several | - | - | -
2-Methylpropanoyl-CoA:(acceptor) 2,3-oxidoreductase | FADH2_mt + 2-Methylprop-2-enoyl-CoA_mt => FAD_mt + 2-Methylpropanoyl-CoA_mt | mitochondria | - | - | -
2-Methylpropanoyl-CoA:(acceptor) 2,3-oxidoreductase | FAD_mt + 2-Methylpropanoyl-CoA_mt => FADH2_mt + 2-Methylprop-2-enoyl-CoA_mt | mitochondria | - | - | -
(S)-2-methylbutanoyl-CoA:acceptor 2,3-oxidoreductase | FADH2_mt + 2-Methylbut-2-enoyl-CoA_mt => FAD_mt + (S)-2-Methylbutanoyl-CoA_mt | mitochondria | - | - | -
(S)-2-methylbutanoyl-CoA:acceptor 2,3-oxidoreductase | FAD_mt + (S)-2-Methylbutanoyl-CoA_mt => FADH2_mt + 2-Methylbut-2-enoyl-CoA_mt | mitochondria | - | - | -
3-Methylbutanoyl-CoA:(acceptor) 2,3-oxidoreductase | FADH2_mt + 3-Methylcrotonyl-CoA_mt => FAD_mt + 3-Methylbutanoyl-CoA_mt | mitochondria | - | - | -
3-Methylbutanoyl-CoA:(acceptor) 2,3-oxidoreductase | FAD_mt + 3-Methylbutanoyl-CoA_mt => FADH2_mt + 3-Methylcrotonyl-CoA_mt | mitochondria | - | - | -
(2S,3S)-3-Hydroxy-2-methylbutanoyl-CoA hydro-liase | (2S,3S)-3-Hydroxy-2-methylbutanoyl-CoA_mt [mitochondria] => H2O_mt [cytosol] + 2-Methylbut-2-enoyl-CoA_mt [mitochondria] | several | - | - | -
L-Leucine:2-oxoglutarate aminotransferase | L-Glutamate_mt [mitochondria] + 4-Methyl-2-oxopentanoate_mt [mitochondria] => 2-Oxoglutarate_mt [cytosol] + L-Leucine_mt [mitochondria] | several | - | - | -
L-Leucine:2-oxoglutarate aminotransferase | 2-Oxoglutarate_mt [cytosol] + L-Leucine_mt [mitochondria] => L-Glutamate_mt [mitochondria] + 4-Methyl-2-oxopentanoate_mt [mitochondria] | several | - | - | -
L-Valine:2-oxoglutarate aminotransferase | L-Glutamate_mt [mitochondria] + 3-Methyl-2-oxobutanoic acid_mt [mitochondria] => 2-Oxoglutarate_mt [cytosol] + L-Valine_mt [cytosol] | several | - | - | -
L-Valine:2-oxoglutarate aminotransferase | 2-Oxoglutarate_mt [cytosol] + L-Valine_mt [cytosol] => L-Glutamate_mt [mitochondria] + 3-Methyl-2-oxobutanoic acid_mt [mitochondria] | several | - | - | -
(R)-2-Methyl-3-oxopropanoyl-CoA 2-epimerase | (S)-2-Methyl-3-oxopropanoyl-CoA_mt => (R)-2-Methyl-3-oxopropanoyl-CoA_mt | mitochondria | - | - | -

Subsystem: Valine, leucine and isoleucine degradation